Starch and sucrose metabolism in Anaerolinea thermophila (strain DSM 14523 / JCM 11388 / NBRC 100420 / UNI-1)
Subsystem of Path2Models BMID000000140949, a genome-scale metabolic model of Anaerolinea thermophila (strain DSM 14523 / JCM 11388 / NBRC 100420 / UNI-1). It holds 23 reactions and 35 genes.
The model assigns no subsystems; reactions are grouped by the KEGG pathway of their KEGG reaction, so a group may be only a fragment of its pathway. Arrows are two-way because the pipeline did not curate directions.

1. alpha-D-Glucose 6-phosphate ketol-isomerase, EC 5.3.1.9
   beta-D-fructofuranose 6-phosphate(2-) ⇌ alpha-D-glucose 6-phosphate(2-)  (intracellular)
   Genes: ANT_14150 or ANT_18060

2. ATP:alpha-D-glucose 6-phosphotransferase, EC 2.7.1.1, 2.7.1.2
   H(+) + alpha-D-glucose 6-phosphate(2-) + ADP ⇌ ATP + alpha-D-glucose  (intracellular)
   Genes: ANT_13270 or ANT_20990

3. sucrose alpha-glucohydrolase, EC 3.2.1.20, 3.2.1.21, 3.2.1.22, 3.2.1.26, 3.2.1.48
   sucrose + H2O ⇌ beta-D-fructofuranose + alpha-D-glucose  (intracellular)
   Genes: ANT_16220 or ANT_28210

4. D-Glucoside glucohydrolase, EC 3.2.1.21
   H2O + D-glucoside ⇌ a primary alcohol + alpha-D-glucose  (intracellular)
   Genes: ANT_05370 or ANT_11140 or ANT_17560 or ANT_18720 or ANT_24960

5. maltose glucohydrolase, EC 3.2.1.20
   maltose + H2O ⇌ 2 alpha-D-glucose  (intracellular)
   Genes: ANT_16220 or ANT_28210 or ANT_21030

6. alpha-D-Glucose 6-phosphate phosphohydrolase, EC 3.1.3.9
   H2O + alpha-D-glucose 6-phosphate(2-) ⇌ phosphate + alpha-D-glucose  (intracellular)
   Genes: ANT_13270 or ANT_20990

7. ATP:D-fructose 6-phosphotransferase, EC 2.7.1.1, 2.7.1.4
   H(+) + ADP + beta-D-fructofuranose 6-phosphate(2-) ⇌ beta-D-fructofuranose + ATP  (intracellular)
   Genes: ANT_10500 or ANT_18050 or MetaCyc_GH0F_1839_MONOMER

8. alpha-D-Glucose 1-phosphate 1,6-phosphomutase, EC 5.4.2.10, 5.4.2.2, 5.4.2.5, 5.4.2.6, 5.4.2.8
   alpha-D-glucose 6-phosphate(2-) ⇌ alpha-D-glucose 1-phosphate(2-)  (intracellular)
   Genes: MetaCyc_GH0F_3182_MONOMER

9. ATP:alpha-D-glucose-1-phosphate adenylyltransferase, EC 2.7.7.27
   H(+) + ATP + alpha-D-glucose 1-phosphate(2-) ⇌ diphosphate(3-) + ADP-D-glucose  (intracellular)
   Genes: ANT_28990 or MetaCyc_GH0F_2954_MONOMER

10. ADP-glucose:1,4-alpha-D-glucan 4-alpha-D-glucosyltransferase, EC 2.4.1.21
   linear maltodextrin + ADP ⇌ ADP-D-glucose + linear maltodextrin  (intracellular)
   Genes: ANT_21040

11. 1,4-alpha-D-Glucan:orthophosphate alpha-D-glucosyltransferase, EC 2.4.1.1
   linear maltodextrin + alpha-D-glucose 1-phosphate(2-) ⇌ starch + phosphate  (intracellular)
   Genes: ANT_05040

12. 1,4-alpha-D-Glucan glucanohydrolase, EC 3.2.1.1
   starch ⇌ starch + H2O  (intracellular)
   Genes: ANT_28930

13. R09995
   alpha,alpha-trehalose ⇌ starch  (intracellular)
   Genes: ANT_05210

14. 1,4-alpha-D-Glucan:1,4-alpha-D-glucan 4-alpha-D-glycosyltransferase, EC 2.4.1.25
   maltose ⇌ D-glucopyranose + linear maltodextrin  (intracellular)
   Genes: ANT_21030 or ANT_16220 or ANT_28210

15. UTP:alpha-D-glucose-1-phosphate uridylyltransferase, EC 2.7.7.9
   H(+) + diphosphate(3-) + UDP-D-glucose(2-) ⇌ H(+) + UTP (3-) + alpha-D-glucose 1-phosphate(2-)  (intracellular)
   Genes: MetaCyc_GH0F_2269_MONOMER

16. UDP-glucose:NAD+ 6-oxidoreductase, EC 1.1.1.22
   H2O + UDP-D-glucose(2-) + 2 NAD(+) ⇌ 3 H(+) + 2 NADH(2-) + UDP-alpha-D-glucuronate(3-)  (intracellular)
   Genes: ANT_27250 or MetaCyc_GH0F_246_MONOMER or MetaCyc_GH0F_3220_MONOMER or MetaCyc_GH0F_2775_MONOMER

17. beta-D-Glucose 1-phosphate 1,6-phosphomutase, EC 5.4.2.6
   beta-D-glucose 1-phosphate(2-) ⇌ beta-D-glucose 6-phosphate(2-)  (intracellular)
   Genes: ANT_24950 or MetaCyc_GH0F_2544_MONOMER

18. Maltose alpha-D-glucosylmutase, EC 5.4.99.16, 5.4.99.6
   alpha,alpha-trehalose ⇌ maltose  (intracellular)
   Genes: ANT_28930

19. 1,4-beta-D-Glucan glucohydrolase, EC 3.2.1.21
   H2O + Cellulose ⇌ beta-D-glucose + Cellulose  (intracellular)
   Genes: ANT_05370 or ANT_11140 or ANT_17560 or ANT_18720 or ANT_24960

20. cellobiose glucohydrolase, EC 3.2.1.21
   H2O + cellobiose ⇌ 2 beta-D-glucose  (intracellular)
   Genes: ANT_05370 or ANT_11140 or ANT_17560 or ANT_18720 or ANT_24960

21. 1,4-(1,3;1,4)-beta-D-Glucan 4-glucanohydrolase, EC 3.2.1.4, 3.2.1.91
   H2O + Cellulose ⇌ cellobiose + Cellulose  (intracellular)
   Genes: ANT_05520 or ANT_05530 or ANT_05540 or ANT_18750

22. D-xylose xylohydrolase, EC 3.2.1.37
   H2O + 1,4-beta-D-Xylan ⇌ D-xylose + 1,4-beta-D-Xylan  (intracellular)
   Genes: ANT_08130

23. 2,6-beta-D-Fructan fructanohydrolase, EC 3.2.1.65
   H2O + Levan ⇌ Levan  (intracellular)
   Genes: ANT_18840